One subsystem of KBase model GCF_000021945.1, a genome-scale metabolic model of Chloroflexus aggregans DSM 9485: 16 reactions and 19 genes.
The model file names no subsystems; reactions are grouped by the subsystem or pathway that their identifiers have in BiGG, VMH, KEGG or MetaCyc, so a group may be only a fragment of its pathway.

reaction | equation | compartment | EC | gene rule | PMID
acetyl-CoA:L-serine O-acetyltransferase | Acetyl-CoA + L-Serine -> CoA + O-Acetyl-L-serine | cytosol | 2.3.1.30 | CAGG_RS11800 and CAGG_RS08565 | -
O3-acetyl-L-serine:hydrogen-sulfide 2-amino-2-carboxyethyltransferase | H2S + O-Acetyl-L-serine -> Acetate + L-Cysteine | cytosol | 2.5.1.47, 2.5.1.65 | CAGG_RS10050 and CAGG_RS04715 | -
O-Acetyl-L-homoserine succinate-lyase (adding cysteine) | L-Cysteine + O-Acetyl-L-homoserine <-> Acetate + H+ + Cystathionine | cytosol | 2.5.1.48 | CAGG_RS03060 and CAGG_RS09665 and CAGG_RS07840 | -
S-methyl-5'-thioadenosine:phosphate S-methyl-5-thio-alpha-D-ribosyl-transferase | Phosphate + 5-Methylthioadenosine <-> Adenine + methylthioribose-1-phosphate | cytosol | 2.4.2.28 | CAGG_RS01780 | -
5-Methylthio-5-deoxy-D-ribose-1-phosphate ketol-isomerase | methylthioribose-1-phosphate <-> methylthioribulose-1-phosphate | cytosol | 5.3.1.23 | CAGG_RS17685 | -
O4-succinyl-L-homoserine:hydrogen sulfide S-(3-amino-3-carboxypropyl)transferase | H2S + O-Succinyl-L-homoserine -> Succinate + Homocysteine | cytosol | 2.5.1.-, 2.5.1.48 | CAGG_RS04810 | -
S-Adenosyl-L-methionine:L-homocysteine S-methyltransferase | S-Adenosyl-L-methionine + Homocysteine -> S-Adenosyl-homocysteine + L-Methionine + H+ | cytosol | 2.1.1.10 | CAGG_RS04300 | -
S-Adenosyl-L-homocysteine hydrolase | H2O + S-Adenosyl-homocysteine <-> Homocysteine + Adenosine | cytosol | 3.3.1.1 | CAGG_RS17705 | -
5-Methyltetrahydrofolate:L-homocysteine S-methyltransferase | Homocysteine + 5-Methyltetrahydrofolate <-> L-Methionine + Tetrahydrofolate | cytosol | 2.1.1.13 | CAGG_RS19180 and CAGG_RS00170 | -
ATP:L-methionine S-adenosyltransferase | H2O + ATP + L-Methionine -> Phosphate + PPi + S-Adenosyl-L-methionine + H+ | cytosol | 2.5.1.6 | CAGG_RS17635 and CAGG_RS17710 | -
L-methionine:oxidized-thioredoxin S-oxidoreductase | H2O + L-Methionine + trdox <-> L-Methionine S-oxide + trdrd | cytosol | 1.8.4.13, 1.8.4.14 | CAGG_RS12465 | -
O-acetyl-L-homoserine acetate-lyase (L-homocysteine forming) | H2S2O3 + O-Acetyl-L-homoserine + trdrd -> Acetate + H+ + Sulfite + Homocysteine + trdox | cytosol | - | CAGG_RS04810 | -
2-keto-4-methylthiobutyrate transamination | L-Glutamate + 4-methylthio 2-oxobutyrate <-> 2-Oxoglutarate + L-Methionine | cytosol | 2.6.1.5, 2.6.1.57 | CAGG_RS06925 | -
O-Succinyl-L-homoserine succinate-lyase (deaminating; 2-oxobutanoate-forming) | H2O + O-Succinyl-L-homoserine -> NH3 + Succinate + H+ + 2-Oxobutyrate | cytosol | 2.5.1.48, 4.3.1.- | CAGG_RS03060 and CAGG_RS09665 and CAGG_RS07840 | -
Acetyl-CoA:L-homoserine O-acetyltransferase | Acetyl-CoA + L-Homoserine -> CoA + O-Acetyl-L-homoserine | cytosol | 2.3.1.31 | CAGG_RS04805 | -
O-acetyl-L-homoserine:hydrogen sulfide S-(3-amino-3-carboxypropyl)transferase | H2S + O-Acetyl-L-homoserine -> Acetate + Homocysteine | cytosol | 2.5.1.49, 4.2.99.10 | CAGG_RS04810 | -

Subsystem: Cysteine and methionine metabolism